ecModel (SysBioChalmers/EnzymeConstrained_humanModels): Transport reactions (part 24 of 37)
Organism: Homo sapiens
8155 reactions and 606 genes.

reaction | equation | compartment | EC | gene rule | PMID
HMR_5219_REV: (reversible) | prothrombin [extracellular] -> prothrombin [cytosol] | several | - | - | -
HMR_5221 | m00186c [cytosol] -> m00186s [extracellular] | several | - | - | -
HMR_5220 | m00186s [extracellular] -> m00186l [lysosome] | several | - | - | -
HMR_5221_REV: (reversible) | m00186s [extracellular] -> m00186c [cytosol] | several | - | - | -
HMR_5231 | LPL [cytosol] -> LPL [extracellular] | several | - | - | -
HMR_5231_REV: (reversible) | LPL [extracellular] -> LPL [cytosol] | several | - | - | -
HMR_5230 | LPL [cytosol] -> LPL [lysosome] | several | - | - | -
HMR_5296 | methanol [cytosol] -> methanol [extracellular] | several | - | - | -
HMR_5296_REV: (reversible) | methanol [extracellular] -> methanol [cytosol] | several | - | - | -
HMR_8753 | methanol [cytosol] -> methanol [lysosome] | several | - | - | -
HMR_8753_REV: (reversible) | methanol [lysosome] -> methanol [cytosol] | several | - | - | -
HMR_8921 | methanol [cytosol] -> methanol [endoplasmic reticulum] | several | - | - | -
HMR_8921_REV: (reversible) | methanol [endoplasmic reticulum] -> methanol [cytosol] | several | - | - | -
HMR_5435 | 2 Na+ [extracellular] + taurolithocholate [extracellular] -> 2 Na+ [cytosol] + taurolithocholate [cytosol] | several | - | SLC10A1 or SLC10A2 | -
C02592tx: Transprot of Taurolithocholate, Peroxisomal | taurolithocholate [cytosol] -> taurolithocholate [peroxisome] | several | - | - | -
C02592tx_REV: Transprot of Taurolithocholate, Peroxisomal (reversible) | taurolithocholate [peroxisome] -> taurolithocholate [cytosol] | several | - | - | -
HMR_5437 | 2 Na+ [extracellular] + tauroursodeoxycholate [extracellular] -> 2 Na+ [cytosol] + tauroursodeoxycholate [cytosol] | several | - | SLC10A1 or SLC10A2 | -
HMR_5444 | ATP [cytosol] + H2O [cytosol] + S-glutathionyl-2-4-dinitrobenzene [cytosol] -> ADP [cytosol] + H+ [cytosol] + Pi [cytosol] + S-glutathionyl-2-4-dinitrobenzene [extracellular] | several | - | ABCC5 | -
HMR_5445 | ATP [cytosol] + H2O [cytosol] + S-glutathionyl-ethacrynic acid [cytosol] -> ADP [cytosol] + H+ [cytosol] + Pi [cytosol] + S-glutathionyl-ethacrynic acid [extracellular] | several | - | ABCC5 | -
HMR_5987 | Fe2+ [extracellular] + H+ [extracellular] -> Fe2+ [cytosol] + H+ [cytosol] | several | - | SLC11A1 or SLC11A2 or SLC40A1 | -
HMR_9197 | Fe2+ [cytosol] -> Fe2+ [extracellular] | several | - | SLC40A1 | -
HMR_5420 | Fe2+ [cytosol] -> Fe2+ [mitochondria] | several | - | SLC25A37 or SLC25A28 | -
FE2tm: Transport of Iron (Fe2+), Mitochondrial | Fe2+ [cytosol] + H+ [inner mitochondria] -> Fe2+ [mitochondria] + H+ [mitochondria] | several | - | - | -
HMR_5989 | H+ [extracellular] + zinc [extracellular] -> H+ [cytosol] + zinc [cytosol] | several | - | SLC7A6 or SLC39A14 or SLC11A2 or SLC39A8 or SLC39A5 or SLC39A6 or SLC39A3 or SLC39A1 or SLC39A4 or SLC39A2 or SLC39A10 | -
HMR_6370 | zinc [cytosol] -> zinc [extracellular] | several | - | SLC30A1 | -
HMR_9199 | zinc [cytosol] -> zinc [Golgi apparatus] | several | - | SLC30A6 or SLC30A7 | -
HMR_9200 | zinc [cytosol] -> zinc [endoplasmic reticulum] | several | - | SLC39A7 | -
HMR_9200_REV: (reversible) | zinc [endoplasmic reticulum] -> zinc [cytosol] | several | - | SLC39A7 | -
HMR_6055 | thyroxine [cytosol] -> thyroxine [extracellular] | several | - | SLCO4A1 or SLCO1B1 or SLCO1C1 or SLC16A2 or SLCO3A1 | -
HMR_6055_REV: (reversible) | thyroxine [extracellular] -> thyroxine [cytosol] | several | - | SLCO4A1 or SLCO1B1 or SLCO1C1 or SLC16A2 or SLCO3A1 | -
HMR_6056 | triiodothyronine [cytosol] -> triiodothyronine [extracellular] | several | - | SLC16A2 | -
HMR_6056_REV: (reversible) | triiodothyronine [extracellular] -> triiodothyronine [cytosol] | several | - | SLC16A2 | -
HMR_6797 | triiodothyronine [cytosol] -> triiodothyronine [endoplasmic reticulum] | several | - | - | -
HMR_6797_REV: (reversible) | triiodothyronine [endoplasmic reticulum] -> triiodothyronine [cytosol] | several | - | - | -
HMR_6059 | H+ [extracellular] + thiamin [extracellular] -> H+ [cytosol] + thiamin [cytosol] | several | - | SLC19A2 or SLC19A3 | -
THMt2m: Thiamine Transport in via Proton Symport, Mitochondrial | thiamin [cytosol] + H+ [inner mitochondria] -> H+ [mitochondria] + thiamin [mitochondria] | several | 2.3.1.21 | - | -
THMATPe: Transport of Thiamine | ATP [cytosol] + H2O [cytosol] + thiamin [cytosol] -> ADP [cytosol] + H+ [cytosol] + Pi [cytosol] + thiamin [extracellular] | several | - | - | -
THMtrbc: Thiamine Transprot (Passive - Red Blood Cell) | thiamin [extracellular] -> thiamin [cytosol] | several | - | - | -
THMtrbc_REV: Thiamine Transprot (Passive - Red Blood Cell) (reversible) | thiamin [cytosol] -> thiamin [extracellular] | several | - | - | -
THMt3: Thiamine Transport in via Proton Antiport | H+ [cytosol] + thiamin [extracellular] -> H+ [extracellular] + thiamin [cytosol] | several | - | SLC19A2 or SLC19A3 | -
THMt3_REV: Thiamine Transport in via Proton Antiport (reversible) | H+ [extracellular] + thiamin [cytosol] -> H+ [cytosol] + thiamin [extracellular] | several | - | SLC19A2 or SLC19A3 | -
HMR_6241 | noradrenaline [cytosol] -> noradrenaline [extracellular] | several | - | SLC22A2 or SLC22A3 or SLC29A4 or SLC22A1 | -
HMR_6242 | 2 Na+ [extracellular] + noradrenaline [extracellular] -> 2 Na+ [cytosol] + noradrenaline [cytosol] | several | - | SLC6A2 or SLC6A3 | -
HMR_7637 | 2 ATP [cytosol] + 2 H2O [cytosol] + 3 noradrenaline [cytosol] -> 2 ADP [cytosol] + 2 H+ [cytosol] + 3 noradrenaline [extracellular] + 2 Pi [cytosol] | several | - | SLC18A1 or SLC18A2 | -
HMR_9615: HMR 9615 | Na+ [extracellular] + noradrenaline [extracellular] -> Na+ [cytosol] + noradrenaline [cytosol] | several | - | SLC6A2 or SLC6A3 | -
NRPPHRVESSEC: Secretion of Noradrenaline  via Secretory Vesicle (ATP Driven) | ATP [cytosol] + H2O [cytosol] + noradrenaline [cytosol] -> ADP [cytosol] + H+ [cytosol] + noradrenaline [extracellular] + Pi [cytosol] | several | 2.7.7.18 | SLC18A1 or SLC18A2 | -
HMR_6241_REV: (reversible) | noradrenaline [extracellular] -> noradrenaline [cytosol] | several | - | SLC22A2 or SLC22A3 or SLC29A4 or SLC22A1 | -
HMR_6243 | serotonin [cytosol] -> serotonin [extracellular] | several | - | SLC22A2 or SLC22A3 or SLC29A4 or SLC22A1 | -
HMR_6244 | 2 K+ [cytosol] + 2 Na+ [extracellular] + serotonin [extracellular] -> 2 K+ [extracellular] + 2 Na+ [cytosol] + serotonin [cytosol] | several | - | SLC6A4 | -
SRTNENT4tc_REV: Serotonin Transport by Ent4 (reversible) | H+ [cytosol] + serotonin [cytosol] -> H+ [extracellular] + serotonin [extracellular] | several | - | SLC29A4 | -
HMR_9612: HMR 9612 | Na+ [extracellular] + serotonin [extracellular] -> Na+ [cytosol] + serotonin [cytosol] | several | - | - | -
SRTNENT4tc: Serotonin Transport by Ent4 | H+ [extracellular] + serotonin [extracellular] -> H+ [cytosol] + serotonin [cytosol] | several | - | SLC29A4 | -
HMR_6243_REV: (reversible) | serotonin [extracellular] -> serotonin [cytosol] | several | - | SLC22A2 or SLC22A3 or SLC29A4 or SLC22A1 | -
HMR_6246 | prostaglandin E2 [extracellular] -> prostaglandin E2 [cytosol] | several | - | SLC22A2 or SLC22A3 or SLCO2A1 or SLC22A1 or SLCO3A1 | -
HMR_8935 | ATP [cytosol] + H2O [cytosol] + prostaglandin E2 [cytosol] -> ADP [cytosol] + H+ [cytosol] + Pi [cytosol] + prostaglandin E2 [extracellular] | several | - | ABCC4 | -
PROSTGE2t2r_REV: Transport of Prostaglandin E2, Endoplasmatic Reticulum (reversible) | prostaglandin E2 [cytosol] -> prostaglandin E2 [endoplasmic reticulum] | several | 6.2.1.2 | - | -
PROSTGE2t2r: Transport of Prostaglandin E2, Endoplasmatic Reticulum | prostaglandin E2 [endoplasmic reticulum] -> prostaglandin E2 [cytosol] | several | 6.2.1.2 | - | -
PROSTGE2t2m_REV: Transport of Prostaglandin E2, Mitochondrial (reversible) | prostaglandin E2 [cytosol] -> prostaglandin E2 [mitochondria] | several | - | - | -
PROSTGE2t2m: Transport of Prostaglandin E2, Mitochondrial | prostaglandin E2 [mitochondria] -> prostaglandin E2 [cytosol] | several | - | - | -
HMR_6247 | prostaglandin F2alpha [extracellular] -> prostaglandin F2alpha [cytosol] | several | - | SLC22A2 or SLC22A3 or SLCO2A1 or SLC22A1 | -
HMR_6251 | LTD4 [cytosol] -> LTD4 [extracellular] | several | - | - | -
HMR_6251_REV: (reversible) | LTD4 [extracellular] -> LTD4 [cytosol] | several | - | - | -
HMR_8553 | LTD4 [cytosol] -> LTD4 [endoplasmic reticulum] | several | - | - | -
HMR_8553_REV: (reversible) | LTD4 [endoplasmic reticulum] -> LTD4 [cytosol] | several | - | - | -
HMR_6253 | thromboxane B2 [cytosol] -> thromboxane B2 [extracellular] | several | - | SLC22A10 | -
HMR_6253_REV: (reversible) | thromboxane B2 [extracellular] -> thromboxane B2 [cytosol] | several | - | SLC22A10 | -
HMR_1316: HMR 1316 | thromboxane B2 [cytosol] -> thromboxane B2 [endoplasmic reticulum] | several | - | - | -
HMR_1316_REV: (reversible) | thromboxane B2 [endoplasmic reticulum] -> thromboxane B2 [cytosol] | several | - | - | -
HMR_6254 | leukotriene A4 [cytosol] -> leukotriene A4 [extracellular] | several | - | SLC22A10 | -
HMR_6254_REV: (reversible) | leukotriene A4 [extracellular] -> leukotriene A4 [cytosol] | several | - | SLC22A10 | -
HMR_1094 | leukotriene A4 [cytosol] -> leukotriene A4 [nucleus] | several | - | - | -
HMR_1094_REV: (reversible) | leukotriene A4 [nucleus] -> leukotriene A4 [cytosol] | several | - | - | -
HMR_8914 | leukotriene A4 [cytosol] -> leukotriene A4 [endoplasmic reticulum] | several | - | - | -
HMR_8914_REV: (reversible) | leukotriene A4 [endoplasmic reticulum] -> leukotriene A4 [cytosol] | several | - | - | -
HMR_6255 | leukotriene B4 [cytosol] -> leukotriene B4 [extracellular] | several | - | SLC22A10 | -
HMR_6255_REV: (reversible) | leukotriene B4 [extracellular] -> leukotriene B4 [cytosol] | several | - | SLC22A10 | -
HMR_1104: HMR 1104 | leukotriene B4 [cytosol] -> leukotriene B4 [peroxisome] | several | - | - | -
HMR_1104_REV: (reversible) | leukotriene B4 [peroxisome] -> leukotriene B4 [cytosol] | several | - | - | -
HMR_8915 | leukotriene B4 [cytosol] -> leukotriene B4 [endoplasmic reticulum] | several | - | - | -
HMR_8915_REV: (reversible) | leukotriene B4 [endoplasmic reticulum] -> leukotriene B4 [cytosol] | several | - | - | -
HMR_6256 | leukotriene F4 [cytosol] -> leukotriene F4 [extracellular] | several | - | SLC22A10 | -
HMR_6256_REV: (reversible) | leukotriene F4 [extracellular] -> leukotriene F4 [cytosol] | several | - | SLC22A10 | -
HMR_6257 | reverse triiodthyronine [cytosol] -> reverse triiodthyronine [extracellular] | several | - | SLCO4A1 or SLCO1B1 or SLCO1C1 | -
HMR_6257_REV: (reversible) | reverse triiodthyronine [extracellular] -> reverse triiodthyronine [cytosol] | several | - | SLCO4A1 or SLCO1B1 or SLCO1C1 | -
HMR_6259 | prostaglandin A1 [cytosol] -> prostaglandin A1 [extracellular] | several | - | SLC22A10 | -
HMR_6259_REV: (reversible) | prostaglandin A1 [extracellular] -> prostaglandin A1 [cytosol] | several | - | SLC22A10 | -
HMR_6266 | prostaglandin D2 [extracellular] -> prostaglandin D2 [cytosol] | several | - | SLCO2A1 | -
HMR_6354 | deoxyinosine [extracellular] + Na+ [extracellular] -> deoxyinosine [cytosol] + Na+ [cytosol] | several | - | SLC28A2 or SLC28A3 | -
HMR_6369 | deoxyinosine [cytosol] -> deoxyinosine [extracellular] | several | - | SLC29A1 or SLC29A2 | -
HMR_6365: HMR 6365 | deoxyinosine [extracellular] + 2 Na+ [extracellular] -> deoxyinosine [cytosol] + 2 Na+ [cytosol] | several | - | SLC28A3 | -
HMR_6392 | ATP [cytosol] + H2O [cytosol] + sulfotaurolithocholate [cytosol] -> ADP [cytosol] + H+ [cytosol] + Pi [cytosol] + sulfotaurolithocholate [extracellular] | several | - | ABCC1 | -
HMR_9621: HMR 9621 | Na+ [extracellular] + sulfotaurolithocholate [extracellular] -> Na+ [cytosol] + sulfotaurolithocholate [cytosol] | several | - | SLC10A6 | -
HMR_6424 | alpha-tocotrienol [cytosol] -> alpha-tocotrienol [extracellular] | several | - | - | -
HMR_6424_REV: (reversible) | alpha-tocotrienol [extracellular] -> alpha-tocotrienol [cytosol] | several | - | - | -
HMR_6425 | alpha-tocotrienol [cytosol] -> alpha-tocotrienol [endoplasmic reticulum] | several | - | - | -
HMR_6425_REV: (reversible) | alpha-tocotrienol [endoplasmic reticulum] -> alpha-tocotrienol [cytosol] | several | - | - | -
HMR_6462 | gamma-tocopherol [cytosol] -> gamma-tocopherol [extracellular] | several | - | - | -
HMR_6462_REV: (reversible) | gamma-tocopherol [extracellular] -> gamma-tocopherol [cytosol] | several | - | - | -
HMR_6463 | gamma-tocopherol [cytosol] -> gamma-tocopherol [endoplasmic reticulum] | several | - | - | -
HMR_6463_REV: (reversible) | gamma-tocopherol [endoplasmic reticulum] -> gamma-tocopherol [cytosol] | several | - | - | -
HMR_6474 | alpha-tocopherol [cytosol] -> alpha-tocopherol [extracellular] | several | - | NPC1L1 and SCARB1 | -
HMR_6474_REV: (reversible) | alpha-tocopherol [extracellular] -> alpha-tocopherol [cytosol] | several | - | NPC1L1 and SCARB1 | -
HMR_6475 | alpha-tocopherol [cytosol] -> alpha-tocopherol [endoplasmic reticulum] | several | - | - | -
HMR_6475_REV: (reversible) | alpha-tocopherol [endoplasmic reticulum] -> alpha-tocopherol [cytosol] | several | - | - | -
VITEtl: Efflux of Alpha-Tocopherol into the Lyphatics in Chylomicrons | alpha-tocopherol [cytosol] + ATP [cytosol] + H2O [cytosol] -> ADP [cytosol] + alpha-tocopherol [extracellular] + H+ [cytosol] + Pi [cytosol] | several | - | ABCA1 | -
HMR_6516 | hydrogen-cyanide [cytosol] -> hydrogen-cyanide [extracellular] | several | - | - | -
HMR_6516_REV: (reversible) | hydrogen-cyanide [extracellular] -> hydrogen-cyanide [cytosol] | several | - | - | -
HMR_6517 | hydrogen-cyanide [cytosol] -> hydrogen-cyanide [mitochondria] | several | - | - | -
HMR_6517_REV: (reversible) | hydrogen-cyanide [mitochondria] -> hydrogen-cyanide [cytosol] | several | - | - | -
HMR_6991 | nitrite [cytosol] -> nitrite [extracellular] | several | - | - | -
NO2te: Nitrite Dioxide Transport, Assumed Diffusion | H+ [extracellular] + nitrite [extracellular] -> H+ [cytosol] + nitrite [cytosol] | several | - | - | -
NO2te_REV: Nitrite Dioxide Transport, Assumed Diffusion (reversible) | H+ [cytosol] + nitrite [cytosol] -> H+ [extracellular] + nitrite [extracellular] | several | - | - | -
HMR_6991_REV: (reversible) | nitrite [extracellular] -> nitrite [cytosol] | several | - | - | -
HMR_7253 | xylitol [cytosol] -> xylitol [extracellular] | several | - | - | -
HMR_7253_REV: (reversible) | xylitol [extracellular] -> xylitol [cytosol] | several | - | - | -
HMR_7583 | n2m2nmasn [Golgi apparatus] -> n2m2nmasn [extracellular] | several | - | - | -
HMR_7584 | n2m2nmasn [extracellular] -> n2m2nmasn [lysosome] | several | - | - | -
HMR_7583_REV: (reversible) | n2m2nmasn [extracellular] -> n2m2nmasn [Golgi apparatus] | several | - | - | -
HMR_7608 | 2-acetyl-1-alkyl-sn-glycero-3-phosphocholine [cytosol] -> 2-acetyl-1-alkyl-sn-glycero-3-phosphocholine [extracellular] | several | - | - | -
HMR_7608_REV: (reversible) | 2-acetyl-1-alkyl-sn-glycero-3-phosphocholine [extracellular] -> 2-acetyl-1-alkyl-sn-glycero-3-phosphocholine [cytosol] | several | - | - | -
arm_PAFABCt: Transport of 1-Alkyl 2-Acteylglycerol 3-Phosphocholine  (arm) | 2-acetyl-1-alkyl-sn-glycero-3-phosphocholine + ATP + H2O -> pmet_PAFABCt | cytosol | - | ABCB4 or ATP8B1 or ATP8B2 or ABCA1 or ATP10A | -
PAFABCtNo1: Transport of 1-Alkyl 2-Acteylglycerol 3-Phosphocholine  (No1) | 9.4162e-05 prot_P21439 [extracellular] + pmet_PAFABCt [cytosol] -> 2-acetyl-1-alkyl-sn-glycero-3-phosphocholine [extracellular] + ADP [cytosol] + H+ [cytosol] + Pi [cytosol] | several | - | ABCB4 | -
PAFABCtNo2: Transport of 1-Alkyl 2-Acteylglycerol 3-Phosphocholine  (No2) | 2.1786e-06 prot_O43520 [extracellular] + pmet_PAFABCt [cytosol] -> 2-acetyl-1-alkyl-sn-glycero-3-phosphocholine [extracellular] + ADP [cytosol] + H+ [cytosol] + Pi [cytosol] | several | - | ATP8B1 | -
PAFABCtNo3: Transport of 1-Alkyl 2-Acteylglycerol 3-Phosphocholine  (No3) | 2.1786e-06 prot_P98198 [extracellular] + pmet_PAFABCt [cytosol] -> 2-acetyl-1-alkyl-sn-glycero-3-phosphocholine [extracellular] + ADP [cytosol] + H+ [cytosol] + Pi [cytosol] | several | - | ATP8B2 | -
PAFABCtNo4: Transport of 1-Alkyl 2-Acteylglycerol 3-Phosphocholine  (No4) | 9.4162e-05 prot_O95477 [extracellular] + pmet_PAFABCt [cytosol] -> 2-acetyl-1-alkyl-sn-glycero-3-phosphocholine [extracellular] + ADP [cytosol] + H+ [cytosol] + Pi [cytosol] | several | - | ABCA1 | -
PAFABCtNo5: Transport of 1-Alkyl 2-Acteylglycerol 3-Phosphocholine  (No5) | 2.1786e-06 prot_O60312 [extracellular] + pmet_PAFABCt [cytosol] -> 2-acetyl-1-alkyl-sn-glycero-3-phosphocholine [extracellular] + ADP [cytosol] + H+ [cytosol] + Pi [cytosol] | several | - | ATP10A | -
HMR_7609 | 1-organyl-2-lyso-sn-glycero-3-phosphocholine [cytosol] -> 1-organyl-2-lyso-sn-glycero-3-phosphocholine [extracellular] | several | - | - | -
HMR_7609_REV: (reversible) | 1-organyl-2-lyso-sn-glycero-3-phosphocholine [extracellular] -> 1-organyl-2-lyso-sn-glycero-3-phosphocholine [cytosol] | several | - | - | -
HMR_7635 | 3 adrenaline [cytosol] + 2 ATP [cytosol] + 2 H2O [cytosol] -> 2 ADP [cytosol] + 3 adrenaline [extracellular] + 2 H+ [cytosol] + 2 Pi [cytosol] | several | - | SLC18A1 or SLC18A2 | -
HMR_9192_REV: (reversible) | adrenaline [extracellular] -> adrenaline [cytosol] | several | - | SLC22A2 or SLC29A4 or SLC22A1 | -
HMR_9192 | adrenaline [cytosol] -> adrenaline [extracellular] | several | - | SLC22A2 or SLC29A4 or SLC22A1 | -
ADRNLPVESSEC: Adrenaline Secretion via Secretory Vesicle (ATP Driven) | adrenaline [cytosol] + ATP [cytosol] + H2O [cytosol] -> ADP [cytosol] + adrenaline [extracellular] + H+ [cytosol] + Pi [cytosol] | several | - | SLC18A1 or SLC18A2 | -
HMR_7639 | D-aspartate [extracellular] + H+ [extracellular] + K+ [cytosol] + 3 Na+ [extracellular] -> D-aspartate [cytosol] + H+ [cytosol] + K+ [extracellular] + 3 Na+ [cytosol] | several | - | SLC1A3 or SLC1A6 or SLC1A1 or SLC1A2 or SLC1A7 | -
HMR_7640 | D-aspartate [cytosol] -> D-aspartate [peroxisome] | several | - | - | -
HMR_7640_REV: (reversible) | D-aspartate [peroxisome] -> D-aspartate [cytosol] | several | - | - | -
ASPDTDe: D-Aspartate Transport, Extracellular | D-aspartate [cytosol] -> D-aspartate [extracellular] | several | - | - | -
ASPDTDe_REV: D-Aspartate Transport, Extracellular (reversible) | D-aspartate [extracellular] -> D-aspartate [cytosol] | several | - | - | -
HMR_7660 | apoC-lys [cytosol] -> apoC-lys [extracellular] | several | - | - | -
HMR_7660_REV: (reversible) | apoC-lys [extracellular] -> apoC-lys [cytosol] | several | - | - | -
HMR_7666 | biotin [extracellular] + H+ [extracellular] -> biotin [cytosol] + H+ [cytosol] | several | - | SLC16A1 | -
HMR_7665 | biotin [cytosol] -> biotin [nucleus] | several | - | - | -
HMR_7665_REV: (reversible) | biotin [nucleus] -> biotin [cytosol] | several | - | - | -
BTNt2m: Biotin Reversible Transport via Proton Symport, Mitochondria | biotin [cytosol] + H+ [cytosol] -> H+ [mitochondria] + biotin [mitochondria] | several | 3.5.1.12 | SLC16A1 | -
BTNt2m_REV: Biotin Reversible Transport via Proton Symport, Mitochondria (reversible) | H+ [mitochondria] + biotin [mitochondria] -> biotin [cytosol] + H+ [cytosol] | several | 3.5.1.12 | SLC16A1 | -
BTNTe: Release of Biotin Across the Basolatral Membrane | biotin [cytosol] -> biotin [extracellular] | several | - | - | -
HMR_7667 | ATP [cytosol] + biotin [extracellular] + H2O [cytosol] + 2 Na+ [extracellular] -> ADP [cytosol] + biotin [cytosol] + H+ [cytosol] + 2 Na+ [cytosol] + Pi [cytosol] | several | - | SLC5A6 | -
HMR_9609: HMR 9609 | biotin [extracellular] + 2 Na+ [extracellular] -> biotin [cytosol] + 2 Na+ [cytosol] | several | - | SLC5A6 | -
BTNt3i: Biotin Transport via Sodium Symport | ATP [cytosol] + biotin [extracellular] + H2O [cytosol] + Na+ [extracellular] -> ADP [cytosol] + biotin [cytosol] + H+ [cytosol] + Na+ [cytosol] + Pi [cytosol] | several | - | SLC5A6 | -
BTNt4i: Biotin Uptake (Antiport) | biotin [extracellular] + H+ [cytosol] -> biotin [cytosol] + H+ [extracellular] | several | - | SLC19A3 | -
HMR_7679 | 1-methylnicotinamide [cytosol] + ATP [cytosol] + H2O [cytosol] -> 1-methylnicotinamide [extracellular] + ADP [cytosol] + H+ [cytosol] + Pi [cytosol] | several | - | - | -
HMR_9618_REV: (reversible) | 1-methylnicotinamide [extracellular] -> 1-methylnicotinamide [cytosol] | several | - | SLC22A2 or SLC22A1 | -
HMR_9618 | 1-methylnicotinamide [cytosol] -> 1-methylnicotinamide [extracellular] | several | - | SLC22A2 or SLC22A1 | -
HMR_7690 | PNP [cytosol] -> PNP [extracellular] | several | - | - | -
HMR_7690_REV: (reversible) | PNP [extracellular] -> PNP [cytosol] | several | - | - | -
HMR_7691 | ATP [cytosol] + cAMP [cytosol] + H2O [cytosol] -> ADP [cytosol] + cAMP [extracellular] + H+ [cytosol] + Pi [cytosol] | several | - | ABCC5 or ABCC11 or ABCC4 | -
HMR_7692 | ATP [cytosol] + cGMP [cytosol] + H2O [cytosol] -> ADP [cytosol] + cGMP [extracellular] + H+ [cytosol] + Pi [cytosol] | several | - | ABCC5 or ABCC11 or ABCC4 | -
HMR_7735 | heme [cytosol] -> heme [extracellular] | several | - | SLC46A1 | -
HMR_7735_REV: (reversible) | heme [extracellular] -> heme [cytosol] | several | - | SLC46A1 | -
HMR_4760 | heme [cytosol] -> heme [mitochondria] | several | - | ABCB6 | -
HMR_4760_REV: (reversible) | heme [mitochondria] -> heme [cytosol] | several | - | ABCB6 | -
PHEMEABCte: Heme Transport by ABCg2 | ATP [cytosol] + H2O [cytosol] + heme [cytosol] -> ADP [cytosol] + H+ [cytosol] + heme [extracellular] + Pi [cytosol] | several | - | ABCG2 | -
HMR_7787 | CTP [cytosol] -> CTP [extracellular] | several | - | - | -
HMR_7798 | CO [cytosol] -> CO [extracellular] | several | - | - | -
HMR_7798_REV: (reversible) | CO [extracellular] -> CO [cytosol] | several | - | - | -
HMR_7896 | ethanolamine [cytosol] -> ethanolamine [extracellular] | several | - | - | -
HMR_7896_REV: (reversible) | ethanolamine [extracellular] -> ethanolamine [cytosol] | several | - | - | -
HMR_7898: HMR 7898 | ITP [cytosol] -> ITP [extracellular] | several | - | - | -
HMR_7898_REV: (reversible) | ITP [extracellular] -> ITP [cytosol] | several | - | - | -
HMR_7897 | ITP [cytosol] -> ITP [mitochondria] | several | - | - | -
HMR_7897_REV: (reversible) | ITP [mitochondria] -> ITP [cytosol] | several | - | - | -
HMR_7795 | ITP [cytosol] -> ITP [nucleus] | several | - | - | -
HMR_7795_REV: (reversible) | ITP [nucleus] -> ITP [cytosol] | several | - | - | -
HMR_7900: HMR 7900 | dITP [cytosol] -> dITP [extracellular] | several | - | - | -
HMR_7900_REV: (reversible) | dITP [extracellular] -> dITP [cytosol] | several | - | - | -
HMR_7899 | dITP [cytosol] -> dITP [mitochondria] | several | - | - | -
HMR_7899_REV: (reversible) | dITP [mitochondria] -> dITP [cytosol] | several | - | - | -
HMR_7855 | dITP [cytosol] -> dITP [nucleus] | several | - | - | -
HMR_7855_REV: (reversible) | dITP [nucleus] -> dITP [cytosol] | several | - | - | -
HMR_7901 | hemoglobin [cytosol] -> hemoglobin [extracellular] | several | - | - | -
HMR_7901_REV: (reversible) | hemoglobin [extracellular] -> hemoglobin [cytosol] | several | - | - | -
HMR_7906: HMR 7906 | dihydroneopterin [cytosol] -> dihydroneopterin [extracellular] | several | - | - | -
HMR_7906_REV: (reversible) | dihydroneopterin [extracellular] -> dihydroneopterin [cytosol] | several | - | - | -
HMR_7961 | 6beta-hydroxytestosterone [cytosol] -> 6beta-hydroxytestosterone [extracellular] | several | - | - | -
HMR_7961_REV: (reversible) | 6beta-hydroxytestosterone [extracellular] -> 6beta-hydroxytestosterone [cytosol] | several | - | - | -
HMR_7960 | 6beta-hydroxytestosterone [cytosol] -> 6beta-hydroxytestosterone [endoplasmic reticulum] | several | - | - | -
HMR_7960_REV: (reversible) | 6beta-hydroxytestosterone [endoplasmic reticulum] -> 6beta-hydroxytestosterone [cytosol] | several | - | - | -
HMR_7964 | ATP [cytosol] + estrone-glucuronide [cytosol] + H2O [cytosol] -> ADP [cytosol] + estrone-glucuronide [extracellular] + H+ [cytosol] + Pi [cytosol] | several | - | ABCC3 | -
HMR_7967 | androsterone-glucuronide [cytosol] + ATP [cytosol] + H2O [cytosol] -> ADP [cytosol] + androsterone-glucuronide [extracellular] + H+ [cytosol] + Pi [cytosol] | several | - | ABCC1 | -
HMR_7975 | 5alpha-dihydrotestosterone-sulfate [cytosol] -> 5alpha-dihydrotestosterone-sulfate [extracellular] | several | - | - | -
HMR_7975_REV: (reversible) | 5alpha-dihydrotestosterone-sulfate [extracellular] -> 5alpha-dihydrotestosterone-sulfate [cytosol] | several | - | - | -
HMR_7979 | testosterone sulfate [cytosol] -> testosterone sulfate [extracellular] | several | - | - | -
HMR_7979_REV: (reversible) | testosterone sulfate [extracellular] -> testosterone sulfate [cytosol] | several | - | - | -
HMR_7982 | ATP [cytosol] + etiocholan-3alpha-ol-17-one 3-glucuronide [cytosol] + H2O [cytosol] -> ADP [cytosol] + etiocholan-3alpha-ol-17-one 3-glucuronide [extracellular] + H+ [cytosol] + Pi [cytosol] | several | - | ABCC1 | -
HMR_7986 | 16-glucuronide-estriol [cytosol] + ATP [cytosol] + H2O [cytosol] -> 16-glucuronide-estriol [extracellular] + ADP [cytosol] + H+ [cytosol] + Pi [cytosol] | several | - | ABCC1 | -
HMR_7990 | 5alpha-dihydrotestosterone-glucuronide [cytosol] + ATP [cytosol] + H2O [cytosol] -> 5alpha-dihydrotestosterone-glucuronide [extracellular] + ADP [cytosol] + H+ [cytosol] + Pi [cytosol] | several | - | ABCC1 | -
HMR_7994 | vitamin D2 [cytosol] -> vitamin D2 [extracellular] | several | - | - | -
HMR_7994_REV: (reversible) | vitamin D2 [extracellular] -> vitamin D2 [cytosol] | several | - | - | -
HMR_7995 | vitamin D2 [cytosol] -> vitamin D2 [mitochondria] | several | - | - | -
HMR_7995_REV: (reversible) | vitamin D2 [mitochondria] -> vitamin D2 [cytosol] | several | - | - | -
HMR_7997 | 25-hydroxyvitamin D2 [cytosol] -> 25-hydroxyvitamin D2 [extracellular] | several | - | - | -
HMR_7997_REV: (reversible) | 25-hydroxyvitamin D2 [extracellular] -> 25-hydroxyvitamin D2 [cytosol] | several | - | - | -
HMR_7998 | 25-hydroxyvitamin D2 [cytosol] -> 25-hydroxyvitamin D2 [mitochondria] | several | - | - | -
HMR_7998_REV: (reversible) | 25-hydroxyvitamin D2 [mitochondria] -> 25-hydroxyvitamin D2 [cytosol] | several | - | - | -
HMR_8010 | calcidiol [cytosol] -> calcidiol [extracellular] | several | - | - | -
HMR_8010_REV: (reversible) | calcidiol [extracellular] -> calcidiol [cytosol] | several | - | - | -
HMR_8009 | calcidiol [cytosol] -> calcidiol [mitochondria] | several | - | - | -
HMR_8009_REV: (reversible) | calcidiol [mitochondria] -> calcidiol [cytosol] | several | - | - | -
HMR_8015 | vitamin D3 [cytosol] -> vitamin D3 [extracellular] | several | - | - | -
HMR_8023: HMR 8023 | [protein]-L-lysine [cytosol] -> [protein]-L-lysine [extracellular] | several | - | - | -
PEPLYStn: Peptide (Lysine) Nuclear Transport via Diffusion | [protein]-L-lysine [extracellular] -> [protein]-L-lysine [nucleus] | several | 3.1.4.17 | - | -
HMR_8024_REV: (reversible) | [protein]-L-lysine [nucleus] -> [protein]-L-lysine [cytosol] | several | - | - | -
HMR_8024 | [protein]-L-lysine [cytosol] -> [protein]-L-lysine [nucleus] | several | - | - | -
PEPLYStn_REV: Peptide (Lysine) Nuclear Transport via Diffusion (reversible) | [protein]-L-lysine [nucleus] -> [protein]-L-lysine [extracellular] | several | 3.1.4.17 | - | -
HMR_8023_REV: (reversible) | [protein]-L-lysine [extracellular] -> [protein]-L-lysine [cytosol] | several | - | - | -
HMR_8031 | debrisoquin [cytosol] -> debrisoquin [extracellular] | several | - | SLC22A2 | -
HMR_8031_REV: (reversible) | debrisoquin [extracellular] -> debrisoquin [cytosol] | several | - | SLC22A2 | -
HMR_8033 | 4-hydroxy-debrisoquine [cytosol] -> 4-hydroxy-debrisoquine [extracellular] | several | - | - | -
HMR_8033_REV: (reversible) | 4-hydroxy-debrisoquine [extracellular] -> 4-hydroxy-debrisoquine [cytosol] | several | - | - | -
HMR_8035 | 4-nitrocatechol [cytosol] -> 4-nitrocatechol [extracellular] | several | - | - | -
HMR_8035_REV: (reversible) | 4-nitrocatechol [extracellular] -> 4-nitrocatechol [cytosol] | several | - | - | -
HMR_8039 | coumarin [cytosol] -> coumarin [extracellular] | several | - | - | -
HMR_8039_REV: (reversible) | coumarin [extracellular] -> coumarin [cytosol] | several | - | - | -
HMR_8041 | umbelliferone [cytosol] -> umbelliferone [extracellular] | several | - | - | -
HMR_8041_REV: (reversible) | umbelliferone [extracellular] -> umbelliferone [cytosol] | several | - | - | -
HMR_8042 | antipyrine [cytosol] -> antipyrine [extracellular] | several | - | - | -
HMR_8042_REV: (reversible) | antipyrine [extracellular] -> antipyrine [cytosol] | several | - | - | -
HMR_8044 | edaravone [cytosol] -> edaravone [extracellular] | several | - | - | -
HMR_8044_REV: (reversible) | edaravone [extracellular] -> edaravone [cytosol] | several | - | - | -
HMR_8045 | omeprazole [cytosol] -> omeprazole [extracellular] | several | - | - | -
HMR_8045_REV: (reversible) | omeprazole [extracellular] -> omeprazole [cytosol] | several | - | - | -
HMR_8047 | 5-hydroxy-omeprazole [cytosol] -> 5-hydroxy-omeprazole [extracellular] | several | - | - | -
HMR_8047_REV: (reversible) | 5-hydroxy-omeprazole [extracellular] -> 5-hydroxy-omeprazole [cytosol] | several | - | - | -
HMR_8048 | paclitaxel [cytosol] -> paclitaxel [extracellular] | several | - | - | -
HMR_8048_REV: (reversible) | paclitaxel [extracellular] -> paclitaxel [cytosol] | several | - | - | -
HMR_8050 | 6-hydroxypaclitaxel [cytosol] -> 6-hydroxypaclitaxel [extracellular] | several | - | - | -
HMR_8050_REV: (reversible) | 6-hydroxypaclitaxel [extracellular] -> 6-hydroxypaclitaxel [cytosol] | several | - | - | -
HMR_8051 | tolbutamide [cytosol] -> tolbutamide [extracellular] | several | - | - | -
HMR_8051_REV: (reversible) | tolbutamide [extracellular] -> tolbutamide [cytosol] | several | - | - | -
HMR_8053 | 4-hydroxy-tolbutamide [cytosol] -> 4-hydroxy-tolbutamide [extracellular] | several | - | - | -
HMR_8053_REV: (reversible) | 4-hydroxy-tolbutamide [extracellular] -> 4-hydroxy-tolbutamide [cytosol] | several | - | - | -
HMR_8054 | nifedipine [cytosol] -> nifedipine [extracellular] | several | - | - | -
HMR_8054_REV: (reversible) | nifedipine [extracellular] -> nifedipine [cytosol] | several | - | - | -
HMR_8056: HMR 8056 | hydroxy-nifedipine [cytosol] -> hydroxy-nifedipine [extracellular] | several | - | - | -
HMR_8056_REV: (reversible) | hydroxy-nifedipine [extracellular] -> hydroxy-nifedipine [cytosol] | several | - | - | -
HMR_8057 | ebastine [cytosol] -> ebastine [extracellular] | several | - | - | -
HMR_8057_REV: (reversible) | ebastine [extracellular] -> ebastine [cytosol] | several | - | - | -
HMR_8058 | ebastine [cytosol] -> ebastine [endoplasmic reticulum] | several | - | - | -
HMR_8058_REV: (reversible) | ebastine [endoplasmic reticulum] -> ebastine [cytosol] | several | - | - | -
HMR_8061 | hydroxylated-ebastine [cytosol] -> hydroxylated-ebastine [extracellular] | several | - | - | -
HMR_8061_REV: (reversible) | hydroxylated-ebastine [extracellular] -> hydroxylated-ebastine [cytosol] | several | - | - | -
HMR_8060 | hydroxylated-ebastine [cytosol] -> hydroxylated-ebastine [endoplasmic reticulum] | several | - | - | -
HMR_8060_REV: (reversible) | hydroxylated-ebastine [endoplasmic reticulum] -> hydroxylated-ebastine [cytosol] | several | - | - | -
HMR_8073 | deoxyribose [cytosol] -> deoxyribose [extracellular] | several | - | - | -
HMR_8073_REV: (reversible) | deoxyribose [extracellular] -> deoxyribose [cytosol] | several | - | - | -
HMR_8079 | 2-methylcitrate [cytosol] -> 2-methylcitrate [extracellular] | several | - | - | -
HMR_8079_REV: (reversible) | 2-methylcitrate [extracellular] -> 2-methylcitrate [cytosol] | several | - | - | -
HMR_8080 | 3,4-dihydroxyphenylethyleneglycol [cytosol] -> 3,4-dihydroxyphenylethyleneglycol [extracellular] | several | - | - | -
HMR_8080_REV: (reversible) | 3,4-dihydroxyphenylethyleneglycol [extracellular] -> 3,4-dihydroxyphenylethyleneglycol [cytosol] | several | - | - | -
HMR_8101 | 4-nitrophenyl-sulfate [cytosol] -> 4-nitrophenyl-sulfate [extracellular] | several | - | - | -
HMR_8101_REV: (reversible) | 4-nitrophenyl-sulfate [extracellular] -> 4-nitrophenyl-sulfate [cytosol] | several | - | - | -
HMR_8104 | 5-alpha-dihydrotestosterone [cytosol] -> 5-alpha-dihydrotestosterone [extracellular] | several | - | - | -
HMR_8104_REV: (reversible) | 5-alpha-dihydrotestosterone [extracellular] -> 5-alpha-dihydrotestosterone [cytosol] | several | - | - | -
HMR_7988 | 5-alpha-dihydrotestosterone [cytosol] -> 5-alpha-dihydrotestosterone [endoplasmic reticulum] | several | - | - | -
HMR_7988_REV: (reversible) | 5-alpha-dihydrotestosterone [endoplasmic reticulum] -> 5-alpha-dihydrotestosterone [cytosol] | several | - | - | -
HMR_8154 | gal-glcnac-gal-globoside [cytosol] -> gal-glcnac-gal-globoside [extracellular] | several | - | - | -
HMR_8154_REV: (reversible) | gal-glcnac-gal-globoside [extracellular] -> gal-glcnac-gal-globoside [cytosol] | several | - | - | -
HMR_8153 | gal-glcnac-gal-globoside [cytosol] -> gal-glcnac-gal-globoside [Golgi apparatus] | several | - | - | -
HMR_8153_REV: (reversible) | gal-glcnac-gal-globoside [Golgi apparatus] -> gal-glcnac-gal-globoside [cytosol] | several | - | - | -
HMR_8158 | sialyl(1,3)-sialyl(2,6)-galactosylgloboside [cytosol] -> sialyl(1,3)-sialyl(2,6)-galactosylgloboside [extracellular] | several | - | - | -
HMR_8158_REV: (reversible) | sialyl(1,3)-sialyl(2,6)-galactosylgloboside [extracellular] -> sialyl(1,3)-sialyl(2,6)-galactosylgloboside [cytosol] | several | - | - | -
HMR_8157 | sialyl(1,3)-sialyl(2,6)-galactosylgloboside [cytosol] -> sialyl(1,3)-sialyl(2,6)-galactosylgloboside [Golgi apparatus] | several | - | - | -
HMR_8157_REV: (reversible) | sialyl(1,3)-sialyl(2,6)-galactosylgloboside [Golgi apparatus] -> sialyl(1,3)-sialyl(2,6)-galactosylgloboside [cytosol] | several | - | - | -
HMR_8161 | sialyl(2,3)-sialyl(2,6)-galactosylgloboside [cytosol] -> sialyl(2,3)-sialyl(2,6)-galactosylgloboside [extracellular] | several | - | - | -
HMR_8161_REV: (reversible) | sialyl(2,3)-sialyl(2,6)-galactosylgloboside [extracellular] -> sialyl(2,3)-sialyl(2,6)-galactosylgloboside [cytosol] | several | - | - | -
HMR_8160 | sialyl(2,3)-sialyl(2,6)-galactosylgloboside [cytosol] -> sialyl(2,3)-sialyl(2,6)-galactosylgloboside [Golgi apparatus] | several | - | - | -
HMR_8160_REV: (reversible) | sialyl(2,3)-sialyl(2,6)-galactosylgloboside [Golgi apparatus] -> sialyl(2,3)-sialyl(2,6)-galactosylgloboside [cytosol] | several | - | - | -
HMR_8164 | disialylgalactosylgloboside [cytosol] -> disialylgalactosylgloboside [extracellular] | several | - | - | -
HMR_8164_REV: (reversible) | disialylgalactosylgloboside [extracellular] -> disialylgalactosylgloboside [cytosol] | several | - | - | -
HMR_8163 | disialylgalactosylgloboside [cytosol] -> disialylgalactosylgloboside [Golgi apparatus] | several | - | - | -
HMR_8163_REV: (reversible) | disialylgalactosylgloboside [Golgi apparatus] -> disialylgalactosylgloboside [cytosol] | several | - | - | -
HMR_8214 | digalactosylceramidesulfate [cytosol] -> digalactosylceramidesulfate [extracellular] | several | - | - | -
HMR_8214_REV: (reversible) | digalactosylceramidesulfate [extracellular] -> digalactosylceramidesulfate [cytosol] | several | - | - | -
HMR_8213 | digalactosylceramidesulfate [cytosol] -> digalactosylceramidesulfate [Golgi apparatus] | several | - | - | -
HMR_8213_REV: (reversible) | digalactosylceramidesulfate [Golgi apparatus] -> digalactosylceramidesulfate [cytosol] | several | - | - | -
arm_DIGALSGALSIDEATPte: Extracellular Transport of Digalactosylceramidesulfate, Active Transport (arm) | ATP + digalactosylceramidesulfate + H2O -> pmet_DIGALSGALSIDEATPte | cytosol | - | ABCB1 or ABCC1 | -
DIGALSGALSIDEATPteNo1: Extracellular Transport of Digalactosylceramidesulfate, Active Transport (No1) | pmet_DIGALSGALSIDEATPte [cytosol] + 9.4162e-05 prot_P08183 [extracellular] -> ADP [cytosol] + digalactosylceramidesulfate [extracellular] + H+ [cytosol] + Pi [cytosol] | several | - | ABCB1 | -
DIGALSGALSIDEATPteNo2: Extracellular Transport of Digalactosylceramidesulfate, Active Transport (No2) | 9.4162e-05 prot_P33527 [extracellular] + pmet_DIGALSGALSIDEATPte [cytosol] -> ADP [cytosol] + digalactosylceramidesulfate [extracellular] + H+ [cytosol] + Pi [cytosol] | several | - | ABCC1 | -
HMR_8223 | fucosyl-galactosylgloboside [cytosol] -> fucosyl-galactosylgloboside [extracellular] | several | - | - | -
HMR_8223_REV: (reversible) | fucosyl-galactosylgloboside [extracellular] -> fucosyl-galactosylgloboside [cytosol] | several | - | - | -
HMR_8222 | fucosyl-galactosylgloboside [cytosol] -> fucosyl-galactosylgloboside [Golgi apparatus] | several | - | - | -
HMR_8222_REV: (reversible) | fucosyl-galactosylgloboside [Golgi apparatus] -> fucosyl-galactosylgloboside [cytosol] | several | - | - | -
HMR_8229 | 9-O-acetylated-GD3 [cytosol] -> 9-O-acetylated-GD3 [extracellular] | several | - | - | -
HMR_8229_REV: (reversible) | 9-O-acetylated-GD3 [extracellular] -> 9-O-acetylated-GD3 [cytosol] | several | - | - | -
HMR_8230 | 9-O-acetylated-GD3 [cytosol] -> 9-O-acetylated-GD3 [Golgi apparatus] | several | - | - | -
HMR_8230_REV: (reversible) | 9-O-acetylated-GD3 [Golgi apparatus] -> 9-O-acetylated-GD3 [cytosol] | several | - | - | -
HMR_8231 | 9-O-acetylated-GT3 [cytosol] -> 9-O-acetylated-GT3 [extracellular] | several | - | - | -
HMR_8231_REV: (reversible) | 9-O-acetylated-GT3 [extracellular] -> 9-O-acetylated-GT3 [cytosol] | several | - | - | -